Organism: Homo sapiens
Category: Metabolic

Description
A triglyceride (TG, triacylglycerol, TAG, or triacylglyceride) is an ester derived from glycerol and three fatty acids. Triglycerides are the main constituents of body fat in humans and other animals, as well as vegetable fat. They are also present in the blood to enable the bidirectional transference of adipose fat and blood glucose from the liver, and are a major component of human skin oils. (Wikipedia) De novo biosynthesis of triglycerides is also known as the phosphatidic acid pathway, and it is mainly associated with the liver and adipose tissue. All membrane-localized enzymes are coloured dark green in the image. First, dihydroxyacetone phosphate (or glycerone phosphate) from glycolysis is used by the cytosolic enzyme glycerol-3-phosphate dehydrogenase [NAD(+)] to synthesize sn-glycerol 3-phosphate. Second, the mitochondrial outer membrane enzyme glycerol-3-phosphate acyltransferase esterifies an acyl-group to the sn-1 position of sn-glycerol 3-phosphate to form 1-acyl-sn-glycerol 3-phosphate (lysophosphatidic acid or LPA). The next three steps are localized to the endoplasmic reticulum membrane. The enzyme 1-acyl-sn-glycerol-3-phosphate acyltransferase converts LPA into phosphatidic acid (1,2-diacyl-sn-glycerol 3-phosphate) by esterifying an acyl-group to the sn-2 position of the glycerol backbone. Next, magnesium-dependent phosphatidate phosphatase catalyzes the conversion of phosphatidic acid into diacylglycerol. Last, the enzyme diacylglycerol O-acyltransferase synthesizes triacylglycerol from diacylglycerol and a fatty acyl-CoA.

Proteins
Glycerol-3-phosphate acyltransferase 1, mitochondrial (GPAM, Q9HCL2); Glycerol-3-phosphate dehydrogenase [NAD(+)], cytoplasmic (GPD1, P21695); 1-acyl-sn-glycerol-3-phosphate acyltransferase alpha (AGPAT1, Q99943); Diacylglycerol O-acyltransferase 1 (DGAT1, O75907); Phosphatidate phosphatase LPIN1 (LPIN1, Q14693)

Metabolites
Adrenoyl-CoA; Coenzyme A; DG(14:1(9Z)/22:4(7Z,10Z,13Z,16Z)/0:0); Dihydroxyacetone phosphate; Glycerol 3-phosphate; Hydrogen Ion; LPA(14:1(9Z)/0:0); Myristoleoyl-CoA; NAD; NADH; PA(14:1(9Z)/22:4(7Z,10Z,13Z,16Z)); Phosphate; TG(14:1(9Z)/22:4(7Z,10Z,13Z,16Z)/18:3(6Z,9Z,12Z)); Water; gamma-Linolenoyl-CoA

Reactions
1. NADH + Dihydroxyacetone phosphate + Hydrogen Ion => NAD + Glycerol 3-phosphate; catalysed by Glycerol-3-phosphate dehydrogenase [NAD(+)], cytoplasmic (GPD1)
2. Myristoleoyl-CoA + Glycerol 3-phosphate => Coenzyme A + LPA(14:1(9Z)/0:0); catalysed by Glycerol-3-phosphate acyltransferase 1, mitochondrial (GPAM)
3. LPA(14:1(9Z)/0:0) + Adrenoyl-CoA => Coenzyme A + PA(14:1(9Z)/22:4(7Z,10Z,13Z,16Z)); catalysed by 1-acyl-sn-glycerol-3-phosphate acyltransferase alpha (AGPAT1)
4. Water + PA(14:1(9Z)/22:4(7Z,10Z,13Z,16Z)) => DG(14:1(9Z)/22:4(7Z,10Z,13Z,16Z)/0:0) + Phosphate; catalysed by Phosphatidate phosphatase LPIN1 (LPIN1)
5. DG(14:1(9Z)/22:4(7Z,10Z,13Z,16Z)/0:0) + gamma-Linolenoyl-CoA => TG(14:1(9Z)/22:4(7Z,10Z,13Z,16Z)/18:3(6Z,9Z,12Z)) + Coenzyme A; catalysed by Diacylglycerol O-acyltransferase 1 (DGAT1)

Linked pathways
Glycolysis via Dihydroxyacetone phosphate

References
PMID 18238778, PMID 21873652, PMID 16214399, PMID 8944226, PMID 24549054, PMID 7772607, PMID 14702039, PMID 17974005

Pathway: De Novo Triacylglycerol Biosynthesis TG(14:1(9Z)/22:4(7Z,10Z,13Z,16Z)/18:3(6Z,9Z,12Z)) (SMP0021029, PW021904)